Cardiolipin Biosynthesis CL(18:2(9Z,12Z)/22:5(7Z,10Z,13Z,16Z,19Z)/20:3(11Z,14Z,17Z)/20:3(11Z,14Z,17Z)) (SMP0659317)

Organism: Rattus norvegicus
Category: Metabolite Pathway / Metabolic

Summary:
Cardiolipin (CL) is an important component of the inner mitochondrial membrane where it constitutes about 20% of the total lipid composition. It is essential for the optimal function of numerous enzymes that are involved in mitochondrial energy metabolism (Wikipedia). Cardiolipin biosynthesis occurs mainly in the mitochondria, but there also exists an alternative synthesis route for CDP-diacylglycerol that takes place in the endoplasmic reticulum. This second route may supplement this pathway. All membrane-localized enzymes are coloured dark green in the image. First, dihydroxyacetone phosphate (or glycerone phosphate) from glycolysis is used by the cytosolic enzyme glycerol-3-phosphate dehydrogenase [NAD(+)] to synthesize sn-glycerol 3-phosphate. Second, the mitochondrial outer membrane enzyme glycerol-3-phosphate acyltransferase esterifies an acyl-group to the sn-1 position of sn-glycerol 3-phosphate to form 1-acyl-sn-glycerol 3-phosphate (lysophosphatidic acid or LPA). Third, the enzyme 1-acyl-sn-glycerol-3-phosphate acyltransferase converts LPA into phosphatidic acid (PA or 1,2-diacyl-sn-glycerol 3-phosphate) by esterifying an acyl-group to the sn-2 position of the glycerol backbone. PA is then transferred to the inner mitochondrial membrane to continue cardiolipin synthesis. Fourth, magnesium-dependent phosphatidate cytidylyltransferase catalyzes the conversion of PA into CDP-diacylglycerol. Fifth, CDP-diacylglycerol--glycerol-3-phosphate 3-phosphatidyltransferase synthesizes phosphatidylglycerophosphate (PGP). Sixth, phosphatidylglycerophosphatase and protein-tyrosine phosphatase dephosphorylates PGP to form phosphatidylglycerol (PG). Last, cardiolipin synthase catalyzes the synthesis of cardiolipin by transferring a phosphatidyl group from a second CDP-diacylglycerol to PG. It requires a divalent metal cation cofactor.

References:
PMID 15057822, PMID 22673903, PMID 15489334, PMID 15632090